Glutamate metabolism in an organism or community that the file does not name
Subsystem of iJSPpropionicus (SophiaSantos/DesignOptimizationMicrobialCommunities), a genome-scale metabolic model of an organism or community that the file does not name. It holds 4 reactions and 4 genes.
The model file names no subsystems; reactions are grouped by the subsystem or pathway that their identifiers have in BiGG, VMH, KEGG or MetaCyc, so a group may be only a fragment of its pathway.

1. Glutamine synthetase, EC 6.3.1.2
   ATP C10H12N5O13P3 + glu-L + Ammonium -> H+ + Phosphate + gln-L + ADP C10H12N5O10P2  (cytosol)
   Genes: Ppro_1724

2. Glutaminase, EC 1.4.1.13, 1.4.7.1, 3.5.1.2
   H2O + gln-L -> Ammonium + glu-L  (cytosol)
   Genes: Ppro_2852

3. Glutamate dehydrogenase (NADP), EC 1.4.1.13, 1.4.1.3, 1.4.1.4
   NADP+ + glu-L + H2O <-> H+ + NADPH + Ammonium + 2-Oxoglutarate  (cytosol)
   Genes: Ppro_3325

4. Glutamate dehydrogenase  NAD, EC 1.4.1.2, 1.4.1.3, 1.4.1.4
   NAD+ + glu-L + H2O -> H+ + Ammonium + NADH + 2-Oxoglutarate  (cytosol)
   Genes: Ppro_1753

Genes: Ppro_1724, Ppro_3325, Ppro_1753, Ppro_2852